Reactions with no subsystem in Komagataella phaffii GS115 (part 18 of 129)
Subsystem of modelPP_Amylase (edkerk/pcSecYeastSpecies), a genome-scale metabolic model of Komagataella phaffii GS115. It holds 18092 reactions and 849 genes.

2950. PAS chr1-4 0381 OG M1 M9 cycle accumulation (PAS_chr1-4_0381_cycle_accumulation)
   PAS_chr1-4_0381_OG_M1_M9_misf -> PAS_chr1-4_0381_OG_M1_M9_misf2  (endoplasmic reticulum)

2951. PAS chr1-4 0381 OG M1 M9 cycle accumulation sec acc kar2p complex (PAS_chr1-4_0381_cycle_accumulation_sec_acc_Kar2p_complex)
   250 ATP + 250 H2O + PAS_chr1-4_0381_OG_M1_M9_misf2 -> 250 ADP + 250 Phosphate + 250 H+ + PAS_chr1-4_0381_OG_M1_M9_misfolding_acc  (endoplasmic reticulum)

2952. PAS_chr1-4_0394_OG_M1_ERNG_NG_OSTC_complex ER N-glycosylation (PAS_chr1-4_0394_ERNG_NG_sec_OSTC_complex)
   (Glc)3(GlcNAc)2(Man)9(PP-Dol)1 + PAS_chr1-4_0394_OG_M1 -> Dolichyl phosphate + PAS_chr1-4_0394_OG_M1_G3M9  (endoplasmic reticulum)

2953. PAS_chr1-4_0394_OG_M1_ERNG_FLI_NG_Cwh41p_complex ER Glycan trimming I (PAS_chr1-4_0394_ERNG_FLI_NG_sec_Cwh41p_complex)
   H2O + PAS_chr1-4_0394_OG_M1_G3M9 -> D-Glucose + PAS_chr1-4_0394_OG_M1_G2M9  (endoplasmic reticulum)

2954. PAS_chr1-4_0394_OG_M1_ERNG_FLII_NG_Rot2p_complex ER Glycan trimming II (PAS_chr1-4_0394_ERNG_FLII_NG_sec_Rot2p_complex)
   H2O + PAS_chr1-4_0394_OG_M1_G2M9 -> D-Glucose + PAS_chr1-4_0394_OG_M1_G1M9  (endoplasmic reticulum)

2955. PAS_chr1-4_0394_OG_M1_ERNG_FLIII_NG_Rot2p_complex ER Glycan trimming III (PAS_chr1-4_0394_ERNG_FLIII_NG_sec_Rot2p_complex)
   H2O + PAS_chr1-4_0394_OG_M1_G1M9 -> D-Glucose + PAS_chr1-4_0394_OG_M1_M9  (endoplasmic reticulum)

2956. PAS_chr1-4_0394_OG_M1_ERNG_FLIV_NG_Mns1p_complex ER demanosylation I (PAS_chr1-4_0394_ERNG_FLIV_NG_sec_Mns1p_complex)
   H2O + PAS_chr1-4_0394_OG_M1_M9 -> D-Mannose + PAS_chr1-4_0394_OG_M1_M8  (endoplasmic reticulum)

2957. PAS_chr1-4_0394_OG_M1_M8_COPII_TransM_ERGL1B_sec_Sec12p_Sar1p_Sec23p_Sec24p_Bet1p_Bos1p_complex Pre budding complex forming for soluble proteins (PAS_chr1-4_0394_COPII_TransM_ERGL1B_sec_Sec12p_Sar1p_Sec23p_Sec24p_Bet1p_Bos1p_complex)
   H2O + GTP + PAS_chr1-4_0394_OG_M1_M8 -> Phosphate + H+ + GDP + PAS_chr1-4_0394_OG_M1_M8_COP_coated  (endoplasmic reticulum)

2958. PAS_chr1-4_0394_OG_M1_M8_COPII_TransM_ERGL1B_sec_Sec12p_Sar1p_Shl23p_Lst1p_Bet1p_Bos1p_complex Pre budding complex forming for soluble proteins (PAS_chr1-4_0394_COPII_TransM_ERGL1B_sec_Sec12p_Sar1p_Shl23p_Lst1p_Bet1p_Bos1p_complex)
   H2O + GTP + PAS_chr1-4_0394_OG_M1_M8 -> Phosphate + H+ + GDP + PAS_chr1-4_0394_OG_M1_M8_COP_coated  (endoplasmic reticulum)

2959. PAS chr1-4 0394 OG M1 M9 ERAD misfold sec Kar2p complex (PAS_chr1-4_0394_misfold_ERAD_sec_Kar2p_complex)
   12 ATP + 12 H2O + PAS_chr1-4_0394_OG_M1_M9 -> 12 ADP + 12 Phosphate + 12 H+ + PAS_chr1-4_0394_OG_M1_M9_misf  (endoplasmic reticulum)

2960. PAS chr1-4 0394 OG M1 M9 ERAD2B (PAS_chr1-4_0394_ERAD2B)
   PAS_chr1-4_0394_OG_M1_M9_misf -> PAS_chr1-4_0394_OG_M1_M9_misf_G1  (endoplasmic reticulum)

2961. PAS_chr1-4_0394_OG_M1_M9_ER demanosylation_s_ERAD3A_sec_Mns1p_complex (PAS_chr1-4_0394_ERAD3A_sec_Mns1p_complex)
   H2O + PAS_chr1-4_0394_OG_M1_M9_misf_G1 -> D-Mannose + PAS_chr1-4_0394_OG_M1_M9_misf_G2  (endoplasmic reticulum)

2962. PAS_chr1-4_0394_OG_M1_M9_ERNG_FL_NG_Htm1p_Pdi1P complex ER demanosylation (PAS_chr1-4_0394_ERAD4A_sec_Mnl1p_Pdi1p_complex)
   H2O + PAS_chr1-4_0394_OG_M1_M9_misf_G2 -> D-Mannose + PAS_chr1-4_0394_OG_M1_M9_misf_G3  (endoplasmic reticulum)

2963. PAS chr1-4 0394 OG M1 M9 GPImisfoldII (PAS_chr1-4_0394_ERAD5B)
   PAS_chr1-4_0394_OG_M1_M9_misf_G3 -> PAS_chr1-4_0394_OG_M1_M9_misf_G4  (endoplasmic reticulum)

2964. PAS_chr1-4_0394_OG_M1_M9_Survaliancecplx formation of misfoled protein_Yos9p_Hrd3p_Hrd1p_Usa1p_Der1p (PAS_chr1-4_0394_ERADL_sec_Ubc6p_Ubc7p_Yos9p_Hrd1p_Hrd3p_Der1p_Usa1p_complex)
   PAS_chr1-4_0394_OG_M1_M9_misf_G4 -> PAS_chr1-4_0394_OG_M1_M9_misf_G5  (endoplasmic reticulum)

2965. PAS chr1-4 0394 OG M1 M9 cycle accumulation (PAS_chr1-4_0394_cycle_accumulation)
   PAS_chr1-4_0394_OG_M1_M9_misf -> PAS_chr1-4_0394_OG_M1_M9_misf2  (endoplasmic reticulum)

2966. PAS chr1-4 0394 OG M1 M9 cycle accumulation sec acc kar2p complex (PAS_chr1-4_0394_cycle_accumulation_sec_acc_Kar2p_complex)
   120 ATP + 120 H2O + PAS_chr1-4_0394_OG_M1_M9_misf2 -> 120 ADP + 120 Phosphate + 120 H+ + PAS_chr1-4_0394_OG_M1_M9_misfolding_acc  (endoplasmic reticulum)

2967. PAS_chr1-4_0417_ERNG_NG_OSTC_complex ER N-glycosylation (PAS_chr1-4_0417_ERNG_NG_sec_OSTC_complex)
   (Glc)3(GlcNAc)2(Man)9(PP-Dol)1 + PAS_chr1-4_0417 -> Dolichyl phosphate + PAS_chr1-4_0417_G3M9  (endoplasmic reticulum)

2968. PAS_chr1-4_0417_ERNG_FLI_NG_Cwh41p_complex ER Glycan trimming I (PAS_chr1-4_0417_ERNG_FLI_NG_sec_Cwh41p_complex)
   H2O + PAS_chr1-4_0417_G3M9 -> D-Glucose + PAS_chr1-4_0417_G2M9  (endoplasmic reticulum)

2969. PAS_chr1-4_0417_ERNG_FLII_NG_Rot2p_complex ER Glycan trimming II (PAS_chr1-4_0417_ERNG_FLII_NG_sec_Rot2p_complex)
   H2O + PAS_chr1-4_0417_G2M9 -> D-Glucose + PAS_chr1-4_0417_G1M9  (endoplasmic reticulum)

2970. PAS_chr1-4_0417_ERNG_FLIII_NG_Rot2p_complex ER Glycan trimming III (PAS_chr1-4_0417_ERNG_FLIII_NG_sec_Rot2p_complex)
   H2O + PAS_chr1-4_0417_G1M9 -> D-Glucose + PAS_chr1-4_0417_M9  (endoplasmic reticulum)

2971. PAS_chr1-4_0417_ERNG_FLIV_NG_Mns1p_complex ER demanosylation I (PAS_chr1-4_0417_ERNG_FLIV_NG_sec_Mns1p_complex)
   H2O + PAS_chr1-4_0417_M9 -> D-Mannose + PAS_chr1-4_0417_M8  (endoplasmic reticulum)

2972. PAS_chr1-4_0417_M8_s_COPII_normal_ERGL1A_sec_Sec12p_Sar1p_Sec23p_Sec24p_Erv29p_Bet1p_Bos1p_complex Pre budding complex forming for soluble proteins (PAS_chr1-4_0417_COPII_normal_ERGL1A_sec_Sec12p_Sar1p_Sec23p_Sec24p_Erv29p_Bet1p_Bos1p_complex)
   H2O + GTP + PAS_chr1-4_0417_M8 -> Phosphate + H+ + GDP + PAS_chr1-4_0417_M8_COP_coated  (endoplasmic reticulum)

2973. PAS_chr1-4_0417_M8_s_COPII_normal_ERGL1A_sec_Sec12p_Sar1p_Shl23p_Lst1p_Erv29p_Bet1p_Bos1p_complex Pre budding complex forming for soluble proteins (PAS_chr1-4_0417_COPII_normal_ERGL1A_sec_Sec12p_Sar1p_Shl23p_Lst1p_Erv29p_Bet1p_Bos1p_complex)
   H2O + GTP + PAS_chr1-4_0417_M8 -> Phosphate + H+ + GDP + PAS_chr1-4_0417_M8_COP_coated  (endoplasmic reticulum)

2974. PAS chr1-4 0417 M9 ERAD misfold sec Kar2p complex (PAS_chr1-4_0417_misfold_ERAD_sec_Kar2p_complex)
   14 ATP + 14 H2O + PAS_chr1-4_0417_M9 -> 14 ADP + 14 Phosphate + 14 H+ + PAS_chr1-4_0417_M9_misf  (endoplasmic reticulum)

2975. PAS chr1-4 0417 M9 ERAD2B (PAS_chr1-4_0417_ERAD2B)
   PAS_chr1-4_0417_M9_misf -> PAS_chr1-4_0417_M9_misf_G1  (endoplasmic reticulum)

2976. PAS_chr1-4_0417_M9_ER demanosylation_s_ERAD3A_sec_Mns1p_complex (PAS_chr1-4_0417_ERAD3A_sec_Mns1p_complex)
   H2O + PAS_chr1-4_0417_M9_misf_G1 -> D-Mannose + PAS_chr1-4_0417_M9_misf_G2  (endoplasmic reticulum)

2977. PAS_chr1-4_0417_M9_ERNG_FL_NG_Htm1p_Pdi1P complex ER demanosylation (PAS_chr1-4_0417_ERAD4A_sec_Mnl1p_Pdi1p_complex)
   H2O + PAS_chr1-4_0417_M9_misf_G2 -> D-Mannose + PAS_chr1-4_0417_M9_misf_G3  (endoplasmic reticulum)

2978. PAS chr1-4 0417 M9 GPImisfoldII (PAS_chr1-4_0417_ERAD5B)
   PAS_chr1-4_0417_M9_misf_G3 -> PAS_chr1-4_0417_M9_misf_G4  (endoplasmic reticulum)

2979. PAS_chr1-4_0417_M9_Survaliancecplx formation of misfoled protein_Yos9p_Hrd3p_Hrd1p_Usa1p_Der1p (PAS_chr1-4_0417_ERADL_sec_Ubc6p_Ubc7p_Yos9p_Hrd1p_Hrd3p_Der1p_Usa1p_complex)
   PAS_chr1-4_0417_M9_misf_G4 -> PAS_chr1-4_0417_M9_misf_G5  (endoplasmic reticulum)

2980. PAS chr1-4 0417 M9 cycle accumulation (PAS_chr1-4_0417_cycle_accumulation)
   PAS_chr1-4_0417_M9_misf -> PAS_chr1-4_0417_M9_misf2  (endoplasmic reticulum)

2981. PAS chr1-4 0417 M9 cycle accumulation sec acc kar2p complex (PAS_chr1-4_0417_cycle_accumulation_sec_acc_Kar2p_complex)
   140 ATP + 140 H2O + PAS_chr1-4_0417_M9_misf2 -> 140 ADP + 140 Phosphate + 140 H+ + PAS_chr1-4_0417_M9_misfolding_acc  (endoplasmic reticulum)

2982. PAS_chr1-4_0426_ERNG_NG_OSTC_complex ER N-glycosylation (PAS_chr1-4_0426_ERNG_NG_sec_OSTC_complex)
   (Glc)3(GlcNAc)2(Man)9(PP-Dol)1 + PAS_chr1-4_0426 -> Dolichyl phosphate + PAS_chr1-4_0426_G3M9  (endoplasmic reticulum)

2983. PAS_chr1-4_0426_ERNG_FLI_NG_Cwh41p_complex ER Glycan trimming I (PAS_chr1-4_0426_ERNG_FLI_NG_sec_Cwh41p_complex)
   H2O + PAS_chr1-4_0426_G3M9 -> D-Glucose + PAS_chr1-4_0426_G2M9  (endoplasmic reticulum)

2984. PAS_chr1-4_0426_ERNG_FLII_NG_Rot2p_complex ER Glycan trimming II (PAS_chr1-4_0426_ERNG_FLII_NG_sec_Rot2p_complex)
   H2O + PAS_chr1-4_0426_G2M9 -> D-Glucose + PAS_chr1-4_0426_G1M9  (endoplasmic reticulum)

2985. PAS_chr1-4_0426_ERNG_FLIII_NG_Rot2p_complex ER Glycan trimming III (PAS_chr1-4_0426_ERNG_FLIII_NG_sec_Rot2p_complex)
   H2O + PAS_chr1-4_0426_G1M9 -> D-Glucose + PAS_chr1-4_0426_M9  (endoplasmic reticulum)

2986. PAS_chr1-4_0426_ERNG_FLIV_NG_Mns1p_complex ER demanosylation I (PAS_chr1-4_0426_ERNG_FLIV_NG_sec_Mns1p_complex)
   H2O + PAS_chr1-4_0426_M9 -> D-Mannose + PAS_chr1-4_0426_M8  (endoplasmic reticulum)

2987. PAS_chr1-4_0426_M8_s_COPII_normal_ERGL1A_sec_Sec12p_Sar1p_Sec23p_Sec24p_Erv29p_Bet1p_Bos1p_complex Pre budding complex forming for soluble proteins (PAS_chr1-4_0426_COPII_normal_ERGL1A_sec_Sec12p_Sar1p_Sec23p_Sec24p_Erv29p_Bet1p_Bos1p_complex)
   H2O + GTP + PAS_chr1-4_0426_M8 -> Phosphate + H+ + GDP + PAS_chr1-4_0426_M8_COP_coated  (endoplasmic reticulum)

2988. PAS_chr1-4_0426_M8_s_COPII_normal_ERGL1A_sec_Sec12p_Sar1p_Shl23p_Lst1p_Erv29p_Bet1p_Bos1p_complex Pre budding complex forming for soluble proteins (PAS_chr1-4_0426_COPII_normal_ERGL1A_sec_Sec12p_Sar1p_Shl23p_Lst1p_Erv29p_Bet1p_Bos1p_complex)
   H2O + GTP + PAS_chr1-4_0426_M8 -> Phosphate + H+ + GDP + PAS_chr1-4_0426_M8_COP_coated  (endoplasmic reticulum)

2989. PAS chr1-4 0426 M9 ERAD misfold sec Kar2p complex (PAS_chr1-4_0426_misfold_ERAD_sec_Kar2p_complex)
   8 ATP + 8 H2O + PAS_chr1-4_0426_M9 -> 8 ADP + 8 Phosphate + 8 H+ + PAS_chr1-4_0426_M9_misf  (endoplasmic reticulum)

2990. PAS chr1-4 0426 M9 ERAD2B (PAS_chr1-4_0426_ERAD2B)
   PAS_chr1-4_0426_M9_misf -> PAS_chr1-4_0426_M9_misf_G1  (endoplasmic reticulum)

2991. PAS_chr1-4_0426_M9_ER demanosylation_s_ERAD3A_sec_Mns1p_complex (PAS_chr1-4_0426_ERAD3A_sec_Mns1p_complex)
   H2O + PAS_chr1-4_0426_M9_misf_G1 -> D-Mannose + PAS_chr1-4_0426_M9_misf_G2  (endoplasmic reticulum)

2992. PAS_chr1-4_0426_M9_ERNG_FL_NG_Htm1p_Pdi1P complex ER demanosylation (PAS_chr1-4_0426_ERAD4A_sec_Mnl1p_Pdi1p_complex)
   H2O + PAS_chr1-4_0426_M9_misf_G2 -> D-Mannose + PAS_chr1-4_0426_M9_misf_G3  (endoplasmic reticulum)

2993. PAS chr1-4 0426 M9 GPImisfoldII (PAS_chr1-4_0426_ERAD5B)
   PAS_chr1-4_0426_M9_misf_G3 -> PAS_chr1-4_0426_M9_misf_G4  (endoplasmic reticulum)

2994. PAS_chr1-4_0426_M9_Survaliancecplx formation of misfoled protein_Yos9p_Hrd3p_Hrd1p_Usa1p_Der1p (PAS_chr1-4_0426_ERADL_sec_Ubc6p_Ubc7p_Yos9p_Hrd1p_Hrd3p_Der1p_Usa1p_complex)
   PAS_chr1-4_0426_M9_misf_G4 -> PAS_chr1-4_0426_M9_misf_G5  (endoplasmic reticulum)

2995. PAS chr1-4 0426 M9 cycle accumulation (PAS_chr1-4_0426_cycle_accumulation)
   PAS_chr1-4_0426_M9_misf -> PAS_chr1-4_0426_M9_misf2  (endoplasmic reticulum)

2996. PAS chr1-4 0426 M9 cycle accumulation sec acc kar2p complex (PAS_chr1-4_0426_cycle_accumulation_sec_acc_Kar2p_complex)
   80 ATP + 80 H2O + PAS_chr1-4_0426_M9_misf2 -> 80 ADP + 80 Phosphate + 80 H+ + PAS_chr1-4_0426_M9_misfolding_acc  (endoplasmic reticulum)

2997. PAS_chr1-4_0441_ERNG_NG_OSTC_complex ER N-glycosylation (PAS_chr1-4_0441_ERNG_NG_sec_OSTC_complex)
   2 (Glc)3(GlcNAc)2(Man)9(PP-Dol)1 + PAS_chr1-4_0441 -> 2 Dolichyl phosphate + PAS_chr1-4_0441_G3M9  (endoplasmic reticulum)

2998. PAS_chr1-4_0441_ERNG_FLI_NG_Cwh41p_complex ER Glycan trimming I (PAS_chr1-4_0441_ERNG_FLI_NG_sec_Cwh41p_complex)
   2 H2O + PAS_chr1-4_0441_G3M9 -> 2 D-Glucose + PAS_chr1-4_0441_G2M9  (endoplasmic reticulum)

2999. PAS_chr1-4_0441_ERNG_FLII_NG_Rot2p_complex ER Glycan trimming II (PAS_chr1-4_0441_ERNG_FLII_NG_sec_Rot2p_complex)
   2 H2O + PAS_chr1-4_0441_G2M9 -> 2 D-Glucose + PAS_chr1-4_0441_G1M9  (endoplasmic reticulum)

3000. PAS_chr1-4_0441_ERNG_FLIII_NG_Rot2p_complex ER Glycan trimming III (PAS_chr1-4_0441_ERNG_FLIII_NG_sec_Rot2p_complex)
   2 H2O + PAS_chr1-4_0441_G1M9 -> 2 D-Glucose + PAS_chr1-4_0441_M9  (endoplasmic reticulum)

3001. PAS_chr1-4_0441_ERNG_FLIV_NG_Mns1p_complex ER demanosylation I (PAS_chr1-4_0441_ERNG_FLIV_NG_sec_Mns1p_complex)
   2 H2O + PAS_chr1-4_0441_M9 -> 2 D-Mannose + PAS_chr1-4_0441_M8  (endoplasmic reticulum)

3002. PAS_chr1-4_0441_M8_s_COPII_normal_ERGL1A_sec_Sec12p_Sar1p_Sec23p_Sec24p_Erv29p_Bet1p_Bos1p_complex Pre budding complex forming for soluble proteins (PAS_chr1-4_0441_COPII_normal_ERGL1A_sec_Sec12p_Sar1p_Sec23p_Sec24p_Erv29p_Bet1p_Bos1p_complex)
   H2O + GTP + PAS_chr1-4_0441_M8 -> Phosphate + H+ + GDP + PAS_chr1-4_0441_M8_COP_coated  (endoplasmic reticulum)

3003. PAS_chr1-4_0441_M8_s_COPII_normal_ERGL1A_sec_Sec12p_Sar1p_Shl23p_Lst1p_Erv29p_Bet1p_Bos1p_complex Pre budding complex forming for soluble proteins (PAS_chr1-4_0441_COPII_normal_ERGL1A_sec_Sec12p_Sar1p_Shl23p_Lst1p_Erv29p_Bet1p_Bos1p_complex)
   H2O + GTP + PAS_chr1-4_0441_M8 -> Phosphate + H+ + GDP + PAS_chr1-4_0441_M8_COP_coated  (endoplasmic reticulum)

3004. PAS chr1-4 0441 M9 ERAD misfold sec Kar2p complex (PAS_chr1-4_0441_misfold_ERAD_sec_Kar2p_complex)
   18 ATP + 18 H2O + PAS_chr1-4_0441_M9 -> 18 ADP + 18 Phosphate + 18 H+ + PAS_chr1-4_0441_M9_misf  (endoplasmic reticulum)

3005. PAS chr1-4 0441 M9 ERAD2B (PAS_chr1-4_0441_ERAD2B)
   PAS_chr1-4_0441_M9_misf -> PAS_chr1-4_0441_M9_misf_G1  (endoplasmic reticulum)

3006. PAS_chr1-4_0441_M9_ER demanosylation_s_ERAD3A_sec_Mns1p_complex (PAS_chr1-4_0441_ERAD3A_sec_Mns1p_complex)
   2 H2O + PAS_chr1-4_0441_M9_misf_G1 -> 2 D-Mannose + PAS_chr1-4_0441_M9_misf_G2  (endoplasmic reticulum)

3007. PAS_chr1-4_0441_M9_ERNG_FL_NG_Htm1p_Pdi1P complex ER demanosylation (PAS_chr1-4_0441_ERAD4A_sec_Mnl1p_Pdi1p_complex)
   2 H2O + PAS_chr1-4_0441_M9_misf_G2 -> 2 D-Mannose + PAS_chr1-4_0441_M9_misf_G3  (endoplasmic reticulum)

3008. PAS chr1-4 0441 M9 GPImisfoldII (PAS_chr1-4_0441_ERAD5B)
   PAS_chr1-4_0441_M9_misf_G3 -> PAS_chr1-4_0441_M9_misf_G4  (endoplasmic reticulum)

3009. PAS_chr1-4_0441_M9_Survaliancecplx formation of misfoled protein_Yos9p_Hrd3p_Hrd1p_Usa1p_Der1p (PAS_chr1-4_0441_ERADL_sec_Ubc6p_Ubc7p_Yos9p_Hrd1p_Hrd3p_Der1p_Usa1p_complex)
   PAS_chr1-4_0441_M9_misf_G4 -> PAS_chr1-4_0441_M9_misf_G5  (endoplasmic reticulum)

3010. PAS chr1-4 0441 M9 cycle accumulation (PAS_chr1-4_0441_cycle_accumulation)
   PAS_chr1-4_0441_M9_misf -> PAS_chr1-4_0441_M9_misf2  (endoplasmic reticulum)

3011. PAS chr1-4 0441 M9 cycle accumulation sec acc kar2p complex (PAS_chr1-4_0441_cycle_accumulation_sec_acc_Kar2p_complex)
   180 ATP + 180 H2O + PAS_chr1-4_0441_M9_misf2 -> 180 ADP + 180 Phosphate + 180 H+ + PAS_chr1-4_0441_M9_misfolding_acc  (endoplasmic reticulum)

3012. PAS_chr1-4_0601_ERNG_NG_OSTC_complex ER N-glycosylation (PAS_chr1-4_0601_ERNG_NG_sec_OSTC_complex)
   (Glc)3(GlcNAc)2(Man)9(PP-Dol)1 + PAS_chr1-4_0601 -> Dolichyl phosphate + PAS_chr1-4_0601_G3M9  (endoplasmic reticulum)

3013. PAS_chr1-4_0601_ERNG_FLI_NG_Cwh41p_complex ER Glycan trimming I (PAS_chr1-4_0601_ERNG_FLI_NG_sec_Cwh41p_complex)
   H2O + PAS_chr1-4_0601_G3M9 -> D-Glucose + PAS_chr1-4_0601_G2M9  (endoplasmic reticulum)

3014. PAS_chr1-4_0601_ERNG_FLII_NG_Rot2p_complex ER Glycan trimming II (PAS_chr1-4_0601_ERNG_FLII_NG_sec_Rot2p_complex)
   H2O + PAS_chr1-4_0601_G2M9 -> D-Glucose + PAS_chr1-4_0601_G1M9  (endoplasmic reticulum)

3015. PAS_chr1-4_0601_ERNG_FLIII_NG_Rot2p_complex ER Glycan trimming III (PAS_chr1-4_0601_ERNG_FLIII_NG_sec_Rot2p_complex)
   H2O + PAS_chr1-4_0601_G1M9 -> D-Glucose + PAS_chr1-4_0601_M9  (endoplasmic reticulum)

3016. PAS_chr1-4_0601_ERNG_FLIV_NG_Mns1p_complex ER demanosylation I (PAS_chr1-4_0601_ERNG_FLIV_NG_sec_Mns1p_complex)
   H2O + PAS_chr1-4_0601_M9 -> D-Mannose + PAS_chr1-4_0601_M8  (endoplasmic reticulum)

3017. PAS_chr1-4_0601_M8_COPII_TransM_ERGL1B_sec_Sec12p_Sar1p_Sec23p_Sec24p_Bet1p_Bos1p_complex Pre budding complex forming for soluble proteins (PAS_chr1-4_0601_COPII_TransM_ERGL1B_sec_Sec12p_Sar1p_Sec23p_Sec24p_Bet1p_Bos1p_complex)
   H2O + GTP + PAS_chr1-4_0601_M8 -> Phosphate + H+ + GDP + PAS_chr1-4_0601_M8_COP_coated  (endoplasmic reticulum)

3018. PAS_chr1-4_0601_M8_COPII_TransM_ERGL1B_sec_Sec12p_Sar1p_Shl23p_Lst1p_Bet1p_Bos1p_complex Pre budding complex forming for soluble proteins (PAS_chr1-4_0601_COPII_TransM_ERGL1B_sec_Sec12p_Sar1p_Shl23p_Lst1p_Bet1p_Bos1p_complex)
   H2O + GTP + PAS_chr1-4_0601_M8 -> Phosphate + H+ + GDP + PAS_chr1-4_0601_M8_COP_coated  (endoplasmic reticulum)

3019. PAS chr1-4 0601 M9 ERAD misfold sec Kar2p complex (PAS_chr1-4_0601_misfold_ERAD_sec_Kar2p_complex)
   14 ATP + 14 H2O + PAS_chr1-4_0601_M9 -> 14 ADP + 14 Phosphate + 14 H+ + PAS_chr1-4_0601_M9_misf  (endoplasmic reticulum)

3020. PAS chr1-4 0601 M9 ERAD2B (PAS_chr1-4_0601_ERAD2B)
   PAS_chr1-4_0601_M9_misf -> PAS_chr1-4_0601_M9_misf_G1  (endoplasmic reticulum)

3021. PAS_chr1-4_0601_M9_ER demanosylation_s_ERAD3A_sec_Mns1p_complex (PAS_chr1-4_0601_ERAD3A_sec_Mns1p_complex)
   H2O + PAS_chr1-4_0601_M9_misf_G1 -> D-Mannose + PAS_chr1-4_0601_M9_misf_G2  (endoplasmic reticulum)

3022. PAS_chr1-4_0601_M9_ERNG_FL_NG_Htm1p_Pdi1P complex ER demanosylation (PAS_chr1-4_0601_ERAD4A_sec_Mnl1p_Pdi1p_complex)
   H2O + PAS_chr1-4_0601_M9_misf_G2 -> D-Mannose + PAS_chr1-4_0601_M9_misf_G3  (endoplasmic reticulum)

3023. PAS chr1-4 0601 M9 GPImisfoldII (PAS_chr1-4_0601_ERAD5B)
   PAS_chr1-4_0601_M9_misf_G3 -> PAS_chr1-4_0601_M9_misf_G4  (endoplasmic reticulum)

3024. PAS_chr1-4_0601_M9_Survaliancecplx formation of misfoled protein_Yos9p_Hrd3p_Hrd1p_Usa1p_Der1p (PAS_chr1-4_0601_ERADL_sec_Ubc6p_Ubc7p_Yos9p_Hrd1p_Hrd3p_Der1p_Usa1p_complex)
   PAS_chr1-4_0601_M9_misf_G4 -> PAS_chr1-4_0601_M9_misf_G5  (endoplasmic reticulum)

3025. PAS chr1-4 0601 M9 cycle accumulation (PAS_chr1-4_0601_cycle_accumulation)
   PAS_chr1-4_0601_M9_misf -> PAS_chr1-4_0601_M9_misf2  (endoplasmic reticulum)

3026. PAS chr1-4 0601 M9 cycle accumulation sec acc kar2p complex (PAS_chr1-4_0601_cycle_accumulation_sec_acc_Kar2p_complex)
   140 ATP + 140 H2O + PAS_chr1-4_0601_M9_misf2 -> 140 ADP + 140 Phosphate + 140 H+ + PAS_chr1-4_0601_M9_misfolding_acc  (endoplasmic reticulum)

3027. PAS_chr1-4_0617_ERNG_NG_OSTC_complex ER N-glycosylation (PAS_chr1-4_0617_ERNG_NG_sec_OSTC_complex)
   (Glc)3(GlcNAc)2(Man)9(PP-Dol)1 + PAS_chr1-4_0617 -> Dolichyl phosphate + PAS_chr1-4_0617_G3M9  (endoplasmic reticulum)

3028. PAS_chr1-4_0617_ERNG_FLI_NG_Cwh41p_complex ER Glycan trimming I (PAS_chr1-4_0617_ERNG_FLI_NG_sec_Cwh41p_complex)
   H2O + PAS_chr1-4_0617_G3M9 -> D-Glucose + PAS_chr1-4_0617_G2M9  (endoplasmic reticulum)

3029. PAS_chr1-4_0617_ERNG_FLII_NG_Rot2p_complex ER Glycan trimming II (PAS_chr1-4_0617_ERNG_FLII_NG_sec_Rot2p_complex)
   H2O + PAS_chr1-4_0617_G2M9 -> D-Glucose + PAS_chr1-4_0617_G1M9  (endoplasmic reticulum)

3030. PAS_chr1-4_0617_ERNG_FLIII_NG_Rot2p_complex ER Glycan trimming III (PAS_chr1-4_0617_ERNG_FLIII_NG_sec_Rot2p_complex)
   H2O + PAS_chr1-4_0617_G1M9 -> D-Glucose + PAS_chr1-4_0617_M9  (endoplasmic reticulum)

3031. PAS_chr1-4_0617_ERNG_FLIV_NG_Mns1p_complex ER demanosylation I (PAS_chr1-4_0617_ERNG_FLIV_NG_sec_Mns1p_complex)
   H2O + PAS_chr1-4_0617_M9 -> D-Mannose + PAS_chr1-4_0617_M8  (endoplasmic reticulum)

3032. PAS_chr1-4_0617_M8_COPII_TransM_ERGL1B_sec_Sec12p_Sar1p_Sec23p_Sec24p_Bet1p_Bos1p_complex Pre budding complex forming for soluble proteins (PAS_chr1-4_0617_COPII_TransM_ERGL1B_sec_Sec12p_Sar1p_Sec23p_Sec24p_Bet1p_Bos1p_complex)
   H2O + GTP + PAS_chr1-4_0617_M8 -> Phosphate + H+ + GDP + PAS_chr1-4_0617_M8_COP_coated  (endoplasmic reticulum)

3033. PAS_chr1-4_0617_M8_COPII_TransM_ERGL1B_sec_Sec12p_Sar1p_Shl23p_Lst1p_Bet1p_Bos1p_complex Pre budding complex forming for soluble proteins (PAS_chr1-4_0617_COPII_TransM_ERGL1B_sec_Sec12p_Sar1p_Shl23p_Lst1p_Bet1p_Bos1p_complex)
   H2O + GTP + PAS_chr1-4_0617_M8 -> Phosphate + H+ + GDP + PAS_chr1-4_0617_M8_COP_coated  (endoplasmic reticulum)

3034. PAS chr1-4 0617 M9 ERAD misfold sec Kar2p complex (PAS_chr1-4_0617_misfold_ERAD_sec_Kar2p_complex)
   15 ATP + 15 H2O + PAS_chr1-4_0617_M9 -> 15 ADP + 15 Phosphate + 15 H+ + PAS_chr1-4_0617_M9_misf  (endoplasmic reticulum)

3035. PAS chr1-4 0617 M9 ERAD2B (PAS_chr1-4_0617_ERAD2B)
   PAS_chr1-4_0617_M9_misf -> PAS_chr1-4_0617_M9_misf_G1  (endoplasmic reticulum)

3036. PAS_chr1-4_0617_M9_ER demanosylation_s_ERAD3A_sec_Mns1p_complex (PAS_chr1-4_0617_ERAD3A_sec_Mns1p_complex)
   H2O + PAS_chr1-4_0617_M9_misf_G1 -> D-Mannose + PAS_chr1-4_0617_M9_misf_G2  (endoplasmic reticulum)

3037. PAS_chr1-4_0617_M9_ERNG_FL_NG_Htm1p_Pdi1P complex ER demanosylation (PAS_chr1-4_0617_ERAD4A_sec_Mnl1p_Pdi1p_complex)
   H2O + PAS_chr1-4_0617_M9_misf_G2 -> D-Mannose + PAS_chr1-4_0617_M9_misf_G3  (endoplasmic reticulum)

3038. PAS chr1-4 0617 M9 GPImisfoldII (PAS_chr1-4_0617_ERAD5B)
   PAS_chr1-4_0617_M9_misf_G3 -> PAS_chr1-4_0617_M9_misf_G4  (endoplasmic reticulum)

3039. PAS chr1-4 0617 M9 sec Ubc6p Ubc7p Hrd1p Hrd3p Der1p complex (PAS_chr1-4_0617_ERADM_sec_Ubc6p_Ubc7p_Hrd1p_Hrd3p_Der1p_complex)
   PAS_chr1-4_0617_M9_misf_G4 -> PAS_chr1-4_0617_M9_misf_G5  (endoplasmic reticulum)

3040. PAS chr1-4 0617 M9 ERADM2 sec Ubc6p Ubc7p Doa10p complex (PAS_chr1-4_0617_ERADM2_sec_Ubc6p_Ubc7p_Doa10p_complex)
   PAS_chr1-4_0617_M9_misf_G4 -> PAS_chr1-4_0617_M9_misf_G5  (endoplasmic reticulum)

3041. PAS chr1-4 0617 M9 cycle accumulation (PAS_chr1-4_0617_cycle_accumulation)
   PAS_chr1-4_0617_M9_misf -> PAS_chr1-4_0617_M9_misf2  (endoplasmic reticulum)

3042. PAS chr1-4 0617 M9 cycle accumulation sec acc kar2p complex (PAS_chr1-4_0617_cycle_accumulation_sec_acc_Kar2p_complex)
   150 ATP + 150 H2O + PAS_chr1-4_0617_M9_misf2 -> 150 ADP + 150 Phosphate + 150 H+ + PAS_chr1-4_0617_M9_misfolding_acc  (endoplasmic reticulum)

3043. PAS_chr1-4_0619_ERNG_NG_OSTC_complex ER N-glycosylation (PAS_chr1-4_0619_ERNG_NG_sec_OSTC_complex)
   2 (Glc)3(GlcNAc)2(Man)9(PP-Dol)1 + PAS_chr1-4_0619 -> 2 Dolichyl phosphate + PAS_chr1-4_0619_G3M9  (endoplasmic reticulum)

3044. PAS_chr1-4_0619_ERNG_FLI_NG_Cwh41p_complex ER Glycan trimming I (PAS_chr1-4_0619_ERNG_FLI_NG_sec_Cwh41p_complex)
   2 H2O + PAS_chr1-4_0619_G3M9 -> 2 D-Glucose + PAS_chr1-4_0619_G2M9  (endoplasmic reticulum)

3045. PAS_chr1-4_0619_ERNG_FLII_NG_Rot2p_complex ER Glycan trimming II (PAS_chr1-4_0619_ERNG_FLII_NG_sec_Rot2p_complex)
   2 H2O + PAS_chr1-4_0619_G2M9 -> 2 D-Glucose + PAS_chr1-4_0619_G1M9  (endoplasmic reticulum)

3046. PAS_chr1-4_0619_ERNG_FLIII_NG_Rot2p_complex ER Glycan trimming III (PAS_chr1-4_0619_ERNG_FLIII_NG_sec_Rot2p_complex)
   2 H2O + PAS_chr1-4_0619_G1M9 -> 2 D-Glucose + PAS_chr1-4_0619_M9  (endoplasmic reticulum)

3047. PAS_chr1-4_0619_ERNG_FLIV_NG_Mns1p_complex ER demanosylation I (PAS_chr1-4_0619_ERNG_FLIV_NG_sec_Mns1p_complex)
   2 H2O + PAS_chr1-4_0619_M9 -> 2 D-Mannose + PAS_chr1-4_0619_M8  (endoplasmic reticulum)

3048. PAS_chr1-4_0619_M8_COPII_TransM_ERGL1B_sec_Sec12p_Sar1p_Sec23p_Sec24p_Bet1p_Bos1p_complex Pre budding complex forming for soluble proteins (PAS_chr1-4_0619_COPII_TransM_ERGL1B_sec_Sec12p_Sar1p_Sec23p_Sec24p_Bet1p_Bos1p_complex)
   H2O + GTP + PAS_chr1-4_0619_M8 -> Phosphate + H+ + GDP + PAS_chr1-4_0619_M8_COP_coated  (endoplasmic reticulum)

3049. PAS_chr1-4_0619_M8_COPII_TransM_ERGL1B_sec_Sec12p_Sar1p_Shl23p_Lst1p_Bet1p_Bos1p_complex Pre budding complex forming for soluble proteins (PAS_chr1-4_0619_COPII_TransM_ERGL1B_sec_Sec12p_Sar1p_Shl23p_Lst1p_Bet1p_Bos1p_complex)
   H2O + GTP + PAS_chr1-4_0619_M8 -> Phosphate + H+ + GDP + PAS_chr1-4_0619_M8_COP_coated  (endoplasmic reticulum)

3050. PAS chr1-4 0619 M9 ERAD misfold sec Kar2p complex (PAS_chr1-4_0619_misfold_ERAD_sec_Kar2p_complex)
   38 ATP + 38 H2O + PAS_chr1-4_0619_M9 -> 38 ADP + 38 Phosphate + 38 H+ + PAS_chr1-4_0619_M9_misf  (endoplasmic reticulum)

3051. PAS chr1-4 0619 M9 ERAD2B (PAS_chr1-4_0619_ERAD2B)
   PAS_chr1-4_0619_M9_misf -> PAS_chr1-4_0619_M9_misf_G1  (endoplasmic reticulum)

3052. PAS_chr1-4_0619_M9_ER demanosylation_s_ERAD3A_sec_Mns1p_complex (PAS_chr1-4_0619_ERAD3A_sec_Mns1p_complex)
   2 H2O + PAS_chr1-4_0619_M9_misf_G1 -> 2 D-Mannose + PAS_chr1-4_0619_M9_misf_G2  (endoplasmic reticulum)

3053. PAS_chr1-4_0619_M9_ERNG_FL_NG_Htm1p_Pdi1P complex ER demanosylation (PAS_chr1-4_0619_ERAD4A_sec_Mnl1p_Pdi1p_complex)
   2 H2O + PAS_chr1-4_0619_M9_misf_G2 -> 2 D-Mannose + PAS_chr1-4_0619_M9_misf_G3  (endoplasmic reticulum)

3054. PAS chr1-4 0619 M9 GPImisfoldII (PAS_chr1-4_0619_ERAD5B)
   PAS_chr1-4_0619_M9_misf_G3 -> PAS_chr1-4_0619_M9_misf_G4  (endoplasmic reticulum)

3055. PAS_chr1-4_0619_M9_Survaliancecplx formation of misfoled protein_Yos9p_Hrd3p_Hrd1p_Usa1p_Der1p (PAS_chr1-4_0619_ERADL_sec_Ubc6p_Ubc7p_Yos9p_Hrd1p_Hrd3p_Der1p_Usa1p_complex)
   PAS_chr1-4_0619_M9_misf_G4 -> PAS_chr1-4_0619_M9_misf_G5  (endoplasmic reticulum)

3056. PAS chr1-4 0619 M9 cycle accumulation (PAS_chr1-4_0619_cycle_accumulation)
   PAS_chr1-4_0619_M9_misf -> PAS_chr1-4_0619_M9_misf2  (endoplasmic reticulum)

3057. PAS chr1-4 0619 M9 cycle accumulation sec acc kar2p complex (PAS_chr1-4_0619_cycle_accumulation_sec_acc_Kar2p_complex)
   380 ATP + 380 H2O + PAS_chr1-4_0619_M9_misf2 -> 380 ADP + 380 Phosphate + 380 H+ + PAS_chr1-4_0619_M9_misfolding_acc  (endoplasmic reticulum)

3058. PAS_chr1-4_0685_ERNG_NG_OSTC_complex ER N-glycosylation (PAS_chr1-4_0685_ERNG_NG_sec_OSTC_complex)
   (Glc)3(GlcNAc)2(Man)9(PP-Dol)1 + PAS_chr1-4_0685 -> Dolichyl phosphate + PAS_chr1-4_0685_G3M9  (endoplasmic reticulum)

3059. PAS_chr1-4_0685_ERNG_FLI_NG_Cwh41p_complex ER Glycan trimming I (PAS_chr1-4_0685_ERNG_FLI_NG_sec_Cwh41p_complex)
   H2O + PAS_chr1-4_0685_G3M9 -> D-Glucose + PAS_chr1-4_0685_G2M9  (endoplasmic reticulum)

3060. PAS_chr1-4_0685_ERNG_FLII_NG_Rot2p_complex ER Glycan trimming II (PAS_chr1-4_0685_ERNG_FLII_NG_sec_Rot2p_complex)
   H2O + PAS_chr1-4_0685_G2M9 -> D-Glucose + PAS_chr1-4_0685_G1M9  (endoplasmic reticulum)

3061. PAS_chr1-4_0685_ERNG_FLIII_NG_Rot2p_complex ER Glycan trimming III (PAS_chr1-4_0685_ERNG_FLIII_NG_sec_Rot2p_complex)
   H2O + PAS_chr1-4_0685_G1M9 -> D-Glucose + PAS_chr1-4_0685_M9  (endoplasmic reticulum)

3062. PAS_chr1-4_0685_ERNG_FLIV_NG_Mns1p_complex ER demanosylation I (PAS_chr1-4_0685_ERNG_FLIV_NG_sec_Mns1p_complex)
   H2O + PAS_chr1-4_0685_M9 -> D-Mannose + PAS_chr1-4_0685_M8  (endoplasmic reticulum)

3063. PAS_chr1-4_0685_M8_COPII_TransM_ERGL1B_sec_Sec12p_Sar1p_Sec23p_Sec24p_Bet1p_Bos1p_complex Pre budding complex forming for soluble proteins (PAS_chr1-4_0685_COPII_TransM_ERGL1B_sec_Sec12p_Sar1p_Sec23p_Sec24p_Bet1p_Bos1p_complex)
   H2O + GTP + PAS_chr1-4_0685_M8 -> Phosphate + H+ + GDP + PAS_chr1-4_0685_M8_COP_coated  (endoplasmic reticulum)

3064. PAS_chr1-4_0685_M8_COPII_TransM_ERGL1B_sec_Sec12p_Sar1p_Shl23p_Lst1p_Bet1p_Bos1p_complex Pre budding complex forming for soluble proteins (PAS_chr1-4_0685_COPII_TransM_ERGL1B_sec_Sec12p_Sar1p_Shl23p_Lst1p_Bet1p_Bos1p_complex)
   H2O + GTP + PAS_chr1-4_0685_M8 -> Phosphate + H+ + GDP + PAS_chr1-4_0685_M8_COP_coated  (endoplasmic reticulum)

3065. PAS chr1-4 0685 M9 ERAD misfold sec Kar2p complex (PAS_chr1-4_0685_misfold_ERAD_sec_Kar2p_complex)
   19 ATP + 19 H2O + PAS_chr1-4_0685_M9 -> 19 ADP + 19 Phosphate + 19 H+ + PAS_chr1-4_0685_M9_misf  (endoplasmic reticulum)

3066. PAS chr1-4 0685 M9 ERAD2B (PAS_chr1-4_0685_ERAD2B)
   PAS_chr1-4_0685_M9_misf -> PAS_chr1-4_0685_M9_misf_G1  (endoplasmic reticulum)

3067. PAS_chr1-4_0685_M9_ER demanosylation_s_ERAD3A_sec_Mns1p_complex (PAS_chr1-4_0685_ERAD3A_sec_Mns1p_complex)
   H2O + PAS_chr1-4_0685_M9_misf_G1 -> D-Mannose + PAS_chr1-4_0685_M9_misf_G2  (endoplasmic reticulum)

3068. PAS_chr1-4_0685_M9_ERNG_FL_NG_Htm1p_Pdi1P complex ER demanosylation (PAS_chr1-4_0685_ERAD4A_sec_Mnl1p_Pdi1p_complex)
   H2O + PAS_chr1-4_0685_M9_misf_G2 -> D-Mannose + PAS_chr1-4_0685_M9_misf_G3  (endoplasmic reticulum)

3069. PAS chr1-4 0685 M9 GPImisfoldII (PAS_chr1-4_0685_ERAD5B)
   PAS_chr1-4_0685_M9_misf_G3 -> PAS_chr1-4_0685_M9_misf_G4  (endoplasmic reticulum)

3070. PAS chr1-4 0685 M9 sec Ubc6p Ubc7p Hrd1p Hrd3p Der1p complex (PAS_chr1-4_0685_ERADM_sec_Ubc6p_Ubc7p_Hrd1p_Hrd3p_Der1p_complex)
   PAS_chr1-4_0685_M9_misf_G4 -> PAS_chr1-4_0685_M9_misf_G5  (endoplasmic reticulum)

3071. PAS chr1-4 0685 M9 ERADM2 sec Ubc6p Ubc7p Doa10p complex (PAS_chr1-4_0685_ERADM2_sec_Ubc6p_Ubc7p_Doa10p_complex)
   PAS_chr1-4_0685_M9_misf_G4 -> PAS_chr1-4_0685_M9_misf_G5  (endoplasmic reticulum)

3072. PAS chr1-4 0685 M9 cycle accumulation (PAS_chr1-4_0685_cycle_accumulation)
   PAS_chr1-4_0685_M9_misf -> PAS_chr1-4_0685_M9_misf2  (endoplasmic reticulum)

3073. PAS chr1-4 0685 M9 cycle accumulation sec acc kar2p complex (PAS_chr1-4_0685_cycle_accumulation_sec_acc_Kar2p_complex)
   190 ATP + 190 H2O + PAS_chr1-4_0685_M9_misf2 -> 190 ADP + 190 Phosphate + 190 H+ + PAS_chr1-4_0685_M9_misfolding_acc  (endoplasmic reticulum)

3074. PAS_chr1-4_0696_ERNG_NG_OSTC_complex ER N-glycosylation (PAS_chr1-4_0696_ERNG_NG_sec_OSTC_complex)
   (Glc)3(GlcNAc)2(Man)9(PP-Dol)1 + PAS_chr1-4_0696 -> Dolichyl phosphate + PAS_chr1-4_0696_G3M9  (endoplasmic reticulum)

3075. PAS_chr1-4_0696_ERNG_FLI_NG_Cwh41p_complex ER Glycan trimming I (PAS_chr1-4_0696_ERNG_FLI_NG_sec_Cwh41p_complex)
   H2O + PAS_chr1-4_0696_G3M9 -> D-Glucose + PAS_chr1-4_0696_G2M9  (endoplasmic reticulum)

3076. PAS_chr1-4_0696_ERNG_FLII_NG_Rot2p_complex ER Glycan trimming II (PAS_chr1-4_0696_ERNG_FLII_NG_sec_Rot2p_complex)
   H2O + PAS_chr1-4_0696_G2M9 -> D-Glucose + PAS_chr1-4_0696_G1M9  (endoplasmic reticulum)

3077. PAS_chr1-4_0696_ERNG_FLIII_NG_Rot2p_complex ER Glycan trimming III (PAS_chr1-4_0696_ERNG_FLIII_NG_sec_Rot2p_complex)
   H2O + PAS_chr1-4_0696_G1M9 -> D-Glucose + PAS_chr1-4_0696_M9  (endoplasmic reticulum)

3078. PAS_chr1-4_0696_ERNG_FLIV_NG_Mns1p_complex ER demanosylation I (PAS_chr1-4_0696_ERNG_FLIV_NG_sec_Mns1p_complex)
   H2O + PAS_chr1-4_0696_M9 -> D-Mannose + PAS_chr1-4_0696_M8  (endoplasmic reticulum)

3079. PAS_chr1-4_0696_M8_COPII_TransM_ERGL1B_sec_Sec12p_Sar1p_Sec23p_Sec24p_Bet1p_Bos1p_complex Pre budding complex forming for soluble proteins (PAS_chr1-4_0696_COPII_TransM_ERGL1B_sec_Sec12p_Sar1p_Sec23p_Sec24p_Bet1p_Bos1p_complex)
   H2O + GTP + PAS_chr1-4_0696_M8 -> Phosphate + H+ + GDP + PAS_chr1-4_0696_M8_COP_coated  (endoplasmic reticulum)

3080. PAS_chr1-4_0696_M8_COPII_TransM_ERGL1B_sec_Sec12p_Sar1p_Shl23p_Lst1p_Bet1p_Bos1p_complex Pre budding complex forming for soluble proteins (PAS_chr1-4_0696_COPII_TransM_ERGL1B_sec_Sec12p_Sar1p_Shl23p_Lst1p_Bet1p_Bos1p_complex)
   H2O + GTP + PAS_chr1-4_0696_M8 -> Phosphate + H+ + GDP + PAS_chr1-4_0696_M8_COP_coated  (endoplasmic reticulum)

3081. PAS chr1-4 0696 M9 ERAD misfold sec Kar2p complex (PAS_chr1-4_0696_misfold_ERAD_sec_Kar2p_complex)
   15 ATP + 15 H2O + PAS_chr1-4_0696_M9 -> 15 ADP + 15 Phosphate + 15 H+ + PAS_chr1-4_0696_M9_misf  (endoplasmic reticulum)

3082. PAS chr1-4 0696 M9 ERAD2B (PAS_chr1-4_0696_ERAD2B)
   PAS_chr1-4_0696_M9_misf -> PAS_chr1-4_0696_M9_misf_G1  (endoplasmic reticulum)

3083. PAS_chr1-4_0696_M9_ER demanosylation_s_ERAD3A_sec_Mns1p_complex (PAS_chr1-4_0696_ERAD3A_sec_Mns1p_complex)
   H2O + PAS_chr1-4_0696_M9_misf_G1 -> D-Mannose + PAS_chr1-4_0696_M9_misf_G2  (endoplasmic reticulum)

3084. PAS_chr1-4_0696_M9_ERNG_FL_NG_Htm1p_Pdi1P complex ER demanosylation (PAS_chr1-4_0696_ERAD4A_sec_Mnl1p_Pdi1p_complex)
   H2O + PAS_chr1-4_0696_M9_misf_G2 -> D-Mannose + PAS_chr1-4_0696_M9_misf_G3  (endoplasmic reticulum)

3085. PAS chr1-4 0696 M9 GPImisfoldII (PAS_chr1-4_0696_ERAD5B)
   PAS_chr1-4_0696_M9_misf_G3 -> PAS_chr1-4_0696_M9_misf_G4  (endoplasmic reticulum)

3086. PAS_chr1-4_0696_M9_Survaliancecplx formation of misfoled protein_Yos9p_Hrd3p_Hrd1p_Usa1p_Der1p (PAS_chr1-4_0696_ERADL_sec_Ubc6p_Ubc7p_Yos9p_Hrd1p_Hrd3p_Der1p_Usa1p_complex)
   PAS_chr1-4_0696_M9_misf_G4 -> PAS_chr1-4_0696_M9_misf_G5  (endoplasmic reticulum)

3087. PAS chr1-4 0696 M9 cycle accumulation (PAS_chr1-4_0696_cycle_accumulation)
   PAS_chr1-4_0696_M9_misf -> PAS_chr1-4_0696_M9_misf2  (endoplasmic reticulum)

3088. PAS chr1-4 0696 M9 cycle accumulation sec acc kar2p complex (PAS_chr1-4_0696_cycle_accumulation_sec_acc_Kar2p_complex)
   150 ATP + 150 H2O + PAS_chr1-4_0696_M9_misf2 -> 150 ADP + 150 Phosphate + 150 H+ + PAS_chr1-4_0696_M9_misfolding_acc  (endoplasmic reticulum)

3089. PAS_chr2-1_0049_ERNG_NG_OSTC_complex ER N-glycosylation (PAS_chr2-1_0049_ERNG_NG_sec_OSTC_complex)
   (Glc)3(GlcNAc)2(Man)9(PP-Dol)1 + PAS_chr2-1_0049 -> Dolichyl phosphate + PAS_chr2-1_0049_G3M9  (endoplasmic reticulum)

3090. PAS_chr2-1_0049_ERNG_FLI_NG_Cwh41p_complex ER Glycan trimming I (PAS_chr2-1_0049_ERNG_FLI_NG_sec_Cwh41p_complex)
   H2O + PAS_chr2-1_0049_G3M9 -> D-Glucose + PAS_chr2-1_0049_G2M9  (endoplasmic reticulum)

3091. PAS_chr2-1_0049_ERNG_FLII_NG_Rot2p_complex ER Glycan trimming II (PAS_chr2-1_0049_ERNG_FLII_NG_sec_Rot2p_complex)
   H2O + PAS_chr2-1_0049_G2M9 -> D-Glucose + PAS_chr2-1_0049_G1M9  (endoplasmic reticulum)

3092. PAS_chr2-1_0049_ERNG_FLIII_NG_Rot2p_complex ER Glycan trimming III (PAS_chr2-1_0049_ERNG_FLIII_NG_sec_Rot2p_complex)
   H2O + PAS_chr2-1_0049_G1M9 -> D-Glucose + PAS_chr2-1_0049_M9  (endoplasmic reticulum)

3093. PAS_chr2-1_0049_ERNG_FLIV_NG_Mns1p_complex ER demanosylation I (PAS_chr2-1_0049_ERNG_FLIV_NG_sec_Mns1p_complex)
   H2O + PAS_chr2-1_0049_M9 -> D-Mannose + PAS_chr2-1_0049_M8  (endoplasmic reticulum)

3094. PAS_chr2-1_0049_M8_COPII_TransM_ERGL1B_sec_Sec12p_Sar1p_Sec23p_Sec24p_Bet1p_Bos1p_complex Pre budding complex forming for soluble proteins (PAS_chr2-1_0049_COPII_TransM_ERGL1B_sec_Sec12p_Sar1p_Sec23p_Sec24p_Bet1p_Bos1p_complex)
   H2O + GTP + PAS_chr2-1_0049_M8 -> Phosphate + H+ + GDP + PAS_chr2-1_0049_M8_COP_coated  (endoplasmic reticulum)

3095. PAS_chr2-1_0049_M8_COPII_TransM_ERGL1B_sec_Sec12p_Sar1p_Shl23p_Lst1p_Bet1p_Bos1p_complex Pre budding complex forming for soluble proteins (PAS_chr2-1_0049_COPII_TransM_ERGL1B_sec_Sec12p_Sar1p_Shl23p_Lst1p_Bet1p_Bos1p_complex)
   H2O + GTP + PAS_chr2-1_0049_M8 -> Phosphate + H+ + GDP + PAS_chr2-1_0049_M8_COP_coated  (endoplasmic reticulum)

3096. PAS chr2-1 0049 M9 ERAD misfold sec Kar2p complex (PAS_chr2-1_0049_misfold_ERAD_sec_Kar2p_complex)
   15 ATP + 15 H2O + PAS_chr2-1_0049_M9 -> 15 ADP + 15 Phosphate + 15 H+ + PAS_chr2-1_0049_M9_misf  (endoplasmic reticulum)

3097. PAS chr2-1 0049 M9 ERAD2B (PAS_chr2-1_0049_ERAD2B)
   PAS_chr2-1_0049_M9_misf -> PAS_chr2-1_0049_M9_misf_G1  (endoplasmic reticulum)

3098. PAS_chr2-1_0049_M9_ER demanosylation_s_ERAD3A_sec_Mns1p_complex (PAS_chr2-1_0049_ERAD3A_sec_Mns1p_complex)
   H2O + PAS_chr2-1_0049_M9_misf_G1 -> D-Mannose + PAS_chr2-1_0049_M9_misf_G2  (endoplasmic reticulum)

3099. PAS_chr2-1_0049_M9_ERNG_FL_NG_Htm1p_Pdi1P complex ER demanosylation (PAS_chr2-1_0049_ERAD4A_sec_Mnl1p_Pdi1p_complex)
   H2O + PAS_chr2-1_0049_M9_misf_G2 -> D-Mannose + PAS_chr2-1_0049_M9_misf_G3  (endoplasmic reticulum)

3100. PAS chr2-1 0049 M9 GPImisfoldII (PAS_chr2-1_0049_ERAD5B)
   PAS_chr2-1_0049_M9_misf_G3 -> PAS_chr2-1_0049_M9_misf_G4  (endoplasmic reticulum)

3101. PAS_chr2-1_0049_M9_Survaliancecplx formation of misfoled protein_Yos9p_Hrd3p_Hrd1p_Usa1p_Der1p (PAS_chr2-1_0049_ERADL_sec_Ubc6p_Ubc7p_Yos9p_Hrd1p_Hrd3p_Der1p_Usa1p_complex)
   PAS_chr2-1_0049_M9_misf_G4 -> PAS_chr2-1_0049_M9_misf_G5  (endoplasmic reticulum)

3102. PAS chr2-1 0049 M9 cycle accumulation (PAS_chr2-1_0049_cycle_accumulation)
   PAS_chr2-1_0049_M9_misf -> PAS_chr2-1_0049_M9_misf2  (endoplasmic reticulum)

3103. PAS chr2-1 0049 M9 cycle accumulation sec acc kar2p complex (PAS_chr2-1_0049_cycle_accumulation_sec_acc_Kar2p_complex)
   150 ATP + 150 H2O + PAS_chr2-1_0049_M9_misf2 -> 150 ADP + 150 Phosphate + 150 H+ + PAS_chr2-1_0049_M9_misfolding_acc  (endoplasmic reticulum)

3104. PAS_chr2-1_0057_ERNG_NG_OSTC_complex ER N-glycosylation (PAS_chr2-1_0057_ERNG_NG_sec_OSTC_complex)
   2 (Glc)3(GlcNAc)2(Man)9(PP-Dol)1 + PAS_chr2-1_0057 -> 2 Dolichyl phosphate + PAS_chr2-1_0057_G3M9  (endoplasmic reticulum)

3105. PAS_chr2-1_0057_ERNG_FLI_NG_Cwh41p_complex ER Glycan trimming I (PAS_chr2-1_0057_ERNG_FLI_NG_sec_Cwh41p_complex)
   2 H2O + PAS_chr2-1_0057_G3M9 -> 2 D-Glucose + PAS_chr2-1_0057_G2M9  (endoplasmic reticulum)

3106. PAS_chr2-1_0057_ERNG_FLII_NG_Rot2p_complex ER Glycan trimming II (PAS_chr2-1_0057_ERNG_FLII_NG_sec_Rot2p_complex)
   2 H2O + PAS_chr2-1_0057_G2M9 -> 2 D-Glucose + PAS_chr2-1_0057_G1M9  (endoplasmic reticulum)

3107. PAS_chr2-1_0057_ERNG_FLIII_NG_Rot2p_complex ER Glycan trimming III (PAS_chr2-1_0057_ERNG_FLIII_NG_sec_Rot2p_complex)
   2 H2O + PAS_chr2-1_0057_G1M9 -> 2 D-Glucose + PAS_chr2-1_0057_M9  (endoplasmic reticulum)

3108. PAS_chr2-1_0057_ERNG_FLIV_NG_Mns1p_complex ER demanosylation I (PAS_chr2-1_0057_ERNG_FLIV_NG_sec_Mns1p_complex)
   2 H2O + PAS_chr2-1_0057_M9 -> 2 D-Mannose + PAS_chr2-1_0057_M8  (endoplasmic reticulum)

3109. PAS_chr2-1_0057_M8_COPII_TransM_ERGL1B_sec_Sec12p_Sar1p_Sec23p_Sec24p_Bet1p_Bos1p_complex Pre budding complex forming for soluble proteins (PAS_chr2-1_0057_COPII_TransM_ERGL1B_sec_Sec12p_Sar1p_Sec23p_Sec24p_Bet1p_Bos1p_complex)
   H2O + GTP + PAS_chr2-1_0057_M8 -> Phosphate + H+ + GDP + PAS_chr2-1_0057_M8_COP_coated  (endoplasmic reticulum)

3110. PAS_chr2-1_0057_M8_COPII_TransM_ERGL1B_sec_Sec12p_Sar1p_Shl23p_Lst1p_Bet1p_Bos1p_complex Pre budding complex forming for soluble proteins (PAS_chr2-1_0057_COPII_TransM_ERGL1B_sec_Sec12p_Sar1p_Shl23p_Lst1p_Bet1p_Bos1p_complex)
   H2O + GTP + PAS_chr2-1_0057_M8 -> Phosphate + H+ + GDP + PAS_chr2-1_0057_M8_COP_coated  (endoplasmic reticulum)

3111. PAS chr2-1 0057 M9 ERAD misfold sec Kar2p complex (PAS_chr2-1_0057_misfold_ERAD_sec_Kar2p_complex)
   38 ATP + 38 H2O + PAS_chr2-1_0057_M9 -> 38 ADP + 38 Phosphate + 38 H+ + PAS_chr2-1_0057_M9_misf  (endoplasmic reticulum)

3112. PAS chr2-1 0057 M9 ERAD2B (PAS_chr2-1_0057_ERAD2B)
   PAS_chr2-1_0057_M9_misf -> PAS_chr2-1_0057_M9_misf_G1  (endoplasmic reticulum)

3113. PAS_chr2-1_0057_M9_ER demanosylation_s_ERAD3A_sec_Mns1p_complex (PAS_chr2-1_0057_ERAD3A_sec_Mns1p_complex)
   2 H2O + PAS_chr2-1_0057_M9_misf_G1 -> 2 D-Mannose + PAS_chr2-1_0057_M9_misf_G2  (endoplasmic reticulum)

3114. PAS_chr2-1_0057_M9_ERNG_FL_NG_Htm1p_Pdi1P complex ER demanosylation (PAS_chr2-1_0057_ERAD4A_sec_Mnl1p_Pdi1p_complex)
   2 H2O + PAS_chr2-1_0057_M9_misf_G2 -> 2 D-Mannose + PAS_chr2-1_0057_M9_misf_G3  (endoplasmic reticulum)